GCA_900475675.1 (dienerlab/2026_strain_course): dipicolinate biosynthesis
Organism: an organism or community that the file does not name
3 reactions and 3 genes.

1. ATP:L-aspartate 4-phosphotransferase (rxn00337_c0), EC 2.7.2.4
   ATP + L-Aspartate <=> ADP + 4-Phospho-L-aspartate  (cytosol)
   Genes: LS483403_1_278
   KEGG R00480; MetaNetX MNXR96085

2. L-Aspartate-4-semialdehyde:NADP+ oxidoreductase (phosphorylating) (rxn01643_c0), EC 1.2.1.11
   Phosphate + NADP + L-Aspartate4-semialdehyde <=> H+ + NADPH + 4-Phospho-L-aspartate  (cytosol)
   Genes: LS483403_1_828
   KEGG R02291; MetaNetX MNXR96039

3. L-Aspartate-4-semialdehyde hydro-lyase (adding pyruvate and cyclizing) (rxn01644_c0), EC 4.3.3.7
   Pyruvate + L-Aspartate4-semialdehyde => H2O + H+ + (2S,4S)-4-Hydroxy-2,3,4,5-tetrahydrodipicolinate  (cytosol)
   Genes: LS483403_1_827

Genes: LS483403_1_278, LS483403_1_828, LS483403_1_827